KBase model GCF_000981765.1, a genome-scale metabolic model of Kangiella geojedonensis: subsystems with one or two reactions
The model file names no subsystems; reactions are grouped by the subsystem or pathway that their identifiers have in BiGG, VMH, KEGG or MetaCyc, so a group may be only a fragment of its pathway.

- H2O + ATP + GTP + Sulfate <=> Phosphate + PPi + GDP + H+ + APS in the cytosol. Sulfate adenyltransferase, encoded by TQ33_RS06990 and TQ33_RS06995.
- H2S2O3 + O-Acetyl-L-serine + trdrd => Acetate + H+ + Sulfite + L-Cysteine + trdox in the cytosol. O3-acetyl-L-serine:thiosulfate 2-amino-2-carboxyethyltransferase (reducing, L-cysteine-forming) (EC 2.5.1.47, 2.5.1.49), encoded by TQ33_RS06510.
Subsystem: Cysteine Metabolism

- ATP + D-fructose-6-phosphate <=> ADP + H+ + D-fructose-1,6-bisphosphate in the cytosol. ATP:D-fructose-6-phosphate 1-phosphotransferase (EC 2.7.1.11), encoded by TQ33_RS09025.
- D-fructose-1,6-bisphosphate <=> Glycerone-phosphate + Glyceraldehyde3-phosphate in the cytosol. D-fructose-1,6-bisphosphate D-glyceraldehyde-3-phosphate-lyase (glycerone-phosphate-forming) (EC 4.1.2.13), encoded by TQ33_RS00555.
Subsystem: Methane metabolism

- D-Arabinose5-phosphate <=> D-Ribulose5-phosphate in the cytosol. D-arabinose-5-phosphate aldose-ketose-isomerase (EC 5.3.1.13), encoded by TQ33_RS08760.
Subsystem: superpathway of (Kdo)2-lipid A biosynthesis

- H2O + PPi => 2 Phosphate + H+ in the cytosol. diphosphate phosphohydrolase (EC 3.6.1.1), encoded by TQ33_RS09065.
Subsystem: (aminomethyl)phosphonate degradation

- L-Serine + Homocysteine <=> H2O + Cystathionine in the cytosol. L-Serine hydro-lyase (adding homocysteine) (EC 4.2.1.22), encoded by TQ33_RS03445.
Subsystem: Methionine Metabolism

- L-Proline [extracellular space] + Na+ [extracellular space] <=> L-Proline [cytosol] + Na+ [cytosol]. Na+/Proline-L symporter, encoded by TQ33_RS03330.
- Ca2+ [extracellular space] + H+ [cytosol] => Ca2+ [cytosol] + H+ [extracellular space]. calcium transport in/out via proton antiporter (EC 2.A.19.-.-), no gene assigned.
Subsystem: Transport, extracellular

- H2O [cytosol] => H2O [extracellular space]. H2Ot5, no gene assigned.
- L-Glutamate [extracellular space] + H+ [extracellular space] <=> L-Glutamate [cytosol] + H+ [cytosol]. GLUt2, encoded by TQ33_RS03160.
Subsystem: Transport, Vacuolar

- H2O + Inositol 1-phosphate => Phosphate + L-Inositol in the cytosol. 1D-myo-Inositol 1-phosphate phosphohydrolase (EC 3.1.3.25), encoded by TQ33_RS04700.
- H2O + Inositol 4-phosphate => Phosphate + L-Inositol in the cytosol. 1D-myo-Inositol 4-phosphate phosphohydrolase (EC 3.1.3.25), encoded by TQ33_RS04700.
Subsystem: Inositol phosphate metabolism

- S-Dihydroorotate + Menaquinone 8 => Orotate + Menaquinol 8 in the cytosol. dihydroorotic acid (menaquinone-8) (EC 1.3.3.1), encoded by TQ33_RS03220.
Subsystem: Purine and Pyrimidine Biosynthesis

- L-Glutamate + L-3-Cyanoalanine <=> H2O + gamma-Glutamyl-beta-cyanoalanine in the cytosol. (5-Glutamyl)-peptide:amino-acid 5-glutamyltransferase (EC 2.3.2.2), encoded by TQ33_RS04235 and TQ33_RS06930.
Subsystem: Cyanoamino acid metabolism

- Isopentenyldiphosphate + all-trans-Hexaprenyl diphosphate => PPi + H+ + all-trans-Heptaprenyl diphosphate in the cytosol. trans-hexaprenyltranstransferase (EC 2.5.1.-, 2.5.1.30), encoded by TQ33_RS06825.
Subsystem: Teichoic acid biosynthesis

- Glycerol-3-phosphate + strcoa => CoA + 1-octadecanoyl-sn-glycerol 3-phosphate in the cytosol. acyl-CoA:sn-glycerol-3-phosphate 1-O-acyltransferase (EC 2.3.1.15), encoded by TQ33_RS00255 or (TQ33_RS05255 and TQ33_RS02020).
Subsystem: superpathway of phospholipid biosynthesis I (bacteria)

- Sedoheptulose 1,7-bisphosphate <=> Glycerone-phosphate + D-Erythrose4-phosphate in the cytosol. Sedoheptulose 1,7-bisphosphate D-glyceraldehyde-3-phosphate-lyase (EC 4.1.2.-, 4.1.2.13), encoded by TQ33_RS00555.
- D-fructose-6-phosphate + Glyceraldehyde3-phosphate <=> D-Xylulose5-phosphate + D-Erythrose4-phosphate in the cytosol. D-Fructose 6-phosphate:D-glyceraldehyde-3-phosphate glycolaldehyde transferase (EC 2.2.1.1), encoded by TQ33_RS00540.
Subsystem: Carbon fixation in photosynthetic organisms

- ATP + NH3 + Undecaprenyl-diphospho-N-acetylmuramoyl-(N-acetylglucosamine)-L-alanyl-D-glutamyl-L-lysyl-D-alanyl-D-alanine => ADP + Phosphate + H+ + Undecaprenyl-diphospho-N-acetylmuramoyl-(N-acetylglucosamine)-L-alanyl-D-glutaminyl-L-lysyl-D-alanyl-D-alanine in the cytosol. Undecaprenyl-diphospho-N-acetylmuramoyl-(N-acetylglucosamine)- (EC 6.3.1.2), encoded by TQ33_RS01515.
Subsystem: Peptidoglycan Metabolism

- UTP + Glucose-1-phosphate <=> PPi + UDP-glucose in the cytosol. UTP:alpha-D-glucose-1-phosphate uridylyltransferase (EC 2.7.7.9), encoded by TQ33_RS07045.
Subsystem: Pentose and glucuronate interconversions

- ATP + D-Tagatose 6-phosphate <=> ADP + H+ + D-Tagatose 1,6-biphosphate in the cytosol. ATP:D-tagatose-6-phosphate 1-phosphotransferase (EC 2.7.1.11, 2.7.1.144, 2.7.1.56), encoded by TQ33_RS09025.
- UDP-glucose <=> UDP-galactose in the cytosol. UDPglucose 4-epimerase (EC 5.1.3.2), encoded by TQ33_RS07025.
Subsystem: Galactose metabolism

- 2 H+ + 2 O2- => O2 + H2O2 in the cytosol. Superoxide:superoxide oxidoreductase (EC 1.15.1.1), encoded by TQ33_RS03470.
Subsystem: superoxide radicals degradation

- H2O + GTP => Formate + H+ + 7,8-Dihydroneopterin 3'-triphosphate in the cytosol. GTP 7,8-8,9-dihydrolase (EC 3.5.4.16), encoded by TQ33_RS03965 or TQ33_RS05415.
- 1-4-Dihydroxy-2-naphthoate + Farnesylfarnesylgeraniol => CO2 + PPi + 2-Demethylmenaquinol 8 in the cytosol. 1,4-dihydroxy-2-naphthoate octaprenyltransferase (EC 2.5.1.74), no gene assigned.
Subsystem: superpathway of chorismate metabolism

- H2O + NAD + 5-Carboxymethyl-2-hydroxymuconic semialdehyde => NADH + 2 H+ + 5-Carboxymethyl-2-hydroxymuconate in the cytosol. 5-carboxymethyl-2-hydroxymuconic-semialdehyde:NAD+ oxidoreductase (EC 1.1.1.312, 1.2.1.45, 1.2.1.60), encoded by TQ33_RS10055.
Subsystem: Tyrosine metabolism

- H+ + H2CO3 <=> H2O + CO2 in the cytosol. carbonate hydro-lyase (carbon-dioxide-forming) (EC 4.2.1.1), encoded by TQ33_RS10575.
Subsystem: Nitrogen metabolism

- Fumarate + Menaquinol 8 <=> Succinate + Menaquinone 8 in the cytosol. fumarate reductase (EC 1.3.99.1), encoded by TQ33_RS04545 or (TQ33_RS04540 and TQ33_RS04535) or (TQ33_RS04545 and TQ33_RS04550).
- Fumarate + 2-Demethylmenaquinol 8 <=> Succinate + 2-Demethylmenaquinone 8 in the cytosol. fumarate reductase (EC 1.3.99.1), encoded by TQ33_RS04545 or (TQ33_RS04540 and TQ33_RS04535) or (TQ33_RS04545 and TQ33_RS04550).
Subsystem: Citric Acid Cycle

- NADH [cytosol] + 4.5 H+ [cytosol] + Ubiquinone-8 [cytosol] <=> NAD [cytosol] + 3.5 H+ [extracellular space] + Ubiquinol-8 [cytosol]. NADH dehydrogenase (ubiquinone-8 & 3.5 protons) (EC 1.6.5.3), encoded by TQ33_RS10445 and TQ33_RS03095 and TQ33_RS10460 and TQ33_RS10490 and TQ33_RS03090 and TQ33_RS10495 and TQ33_RS10435 and TQ33_RS10480 and TQ33_RS10470 and TQ33_RS10465 and TQ33_RS10500 and TQ33_RS10455 and TQ33_RS10450 and TQ33_RS10485 and TQ33_RS03105 and TQ33_RS10440 and TQ33_RS10475.
Subsystem: Oxidoreduction of electron transfer metabolites

- Isopentenyldiphosphate + Farnesyldiphosphate => PPi + H+ + trans,trans,cis-Geranylgeranyl diphosphate in the cytosol. Farnesyl diphosphate:Isopentenyl diphosphate farnesyl cistransferase (EC 2.5.1.-), encoded by TQ33_RS08010.
Subsystem: rubber biosynthesis

- 3 H+ + kdo2-lipid a + ADP-L-glycero-D-manno-heptose => ADP + heptosyl-kdo2-lipidA in the cytosol. heptosyltransferase I (LPS core synthesis) (EC 2.4.-.-), no gene assigned.
- ADP-L-glycero-D-manno-heptose + heptosyl-kdo2-lipidA <=> ADP + heptosyl-heptosyl-kdo2-lipidA in the cytosol. heptosyltransferase II (LPS core synthesis) (EC 2.-.-.-), encoded by TQ33_RS01185.
Subsystem: Lipid A-core biosynthesis (E. coli K-12)

- NADH + H+ + (2E)-Hexadecenoyl-CoA => NAD + Palmitoyl-CoA in the cytosol. acyl-CoA dehydrogenase (hexadecanoyl-CoA), encoded by TQ33_RS03245 and TQ33_RS05140.
Subsystem: Lipids

- D-fructose-1-phosphate <=> Glycerone-phosphate + D-Glyceraldehyde in the cytosol. D-Fructose 1-phosphate D-glyceraldehyde-3-phosphate-lyase (EC 4.1.2.13), encoded by TQ33_RS00555.
- D-mannose-6-phosphate <=> D-Mannose1-phosphate in the cytosol. D-Mannose 6-phosphate 1,6-phosphomutase (EC 5.4.2.8), encoded by TQ33_RS01855 and TQ33_RS07030.
Subsystem: Fructose and mannose metabolism

- ADP [cytosol] + Phosphate [cytosol] + 4 H+ [extracellular space] <=> H2O [cytosol] + ATP [cytosol] + 3 H+ [cytosol]. F(1)-ATPase (EC 3.6.3.14, 7.1.2.2), encoded by TQ33_RS11465 and TQ33_RS11470 and TQ33_RS11490 and TQ33_RS11460 and TQ33_RS11450 and TQ33_RS11455.
Subsystem: ATP biosynthesis

- S-Adenosyl-L-methionine + UroporphyrinogenIII <=> S-Adenosyl-homocysteine + H+ + Precorrin 1 in the cytosol. S-adenosyl-L-methionine:uroporphyrinogen-III C-methyltransferase (EC 2.1.1.107), encoded by TQ33_RS06515.
- S-Adenosyl-L-methionine + Precorrin 1 <=> S-Adenosyl-homocysteine + Precorrin 2 in the cytosol. S-adenosyl-L-methionine:precorrin-1 C-methyltransferase (EC 2.1.1.107), encoded by TQ33_RS06515.
Subsystem: adenosylcobalamin biosynthesis II (aerobic)

- ATP + CoA + Acetoacetate => PPi + AMP + H+ + Acetoacetyl-CoA in the cytosol. Acetoacetate:CoA ligase (AMP-forming) (EC 6.2.1.16), encoded by TQ33_RS00265 and TQ33_RS05665 and TQ33_RS05750.
Subsystem: Butanoate metabolism

- HMG-CoA <=> Acetyl-CoA + Acetoacetate in the cytosol. (S)-3-hydroxy-3-methylglutaryl-CoA acetoacetate-lyase (acetyl-CoA-forming) (EC 4.1.3.4), encoded by TQ33_RS06340.
- Succinyl-CoA + Acetoacetate <=> Succinate + Acetoacetyl-CoA in the cytosol. succinyl-CoA:acetoacetate CoA-transferase (EC 2.8.3.5), encoded by TQ33_RS06350 or TQ33_RS06345.
Subsystem: Synthesis and degradation of ketone bodies

- Isopentenyldiphosphate + Geranylgeranyl diphosphate => PPi + H+ + pendp in the cytosol. geranylgeranyl-diphosphate:isopentenyl-diphosphate transtransferase (EC 2.5.1.81), encoded by TQ33_RS06825.
Subsystem: ophiobolin F biosynthesis

- Succinate + Ubiquinone-8 <=> Fumarate + Ubiquinol-8 in the cytosol. fumarate reductase complex (i.e. FRD, involved in anaerobic respiration, repressed in aerobic respiration) (EC 1.3.5.1, 1.3.99.1), encoded by TQ33_RS04545 or (TQ33_RS04540 and TQ33_RS04535) or (TQ33_RS04545 and TQ33_RS04550).
Subsystem: aerobic respiration I (cytochrome c)

- Isopentenyldiphosphate + pendp => PPi + H+ + all-trans-Hexaprenyl diphosphate in the cytosol. PPTT (EC 2.5.1.-, 2.5.1.33), encoded by TQ33_RS06825.
Subsystem: Quinone Biosynthesis

- NADH + H+ + (2E)-Hexenoyl-CoA => NAD + Hexanoyl-CoA in the cytosol. trans-2-hexenoyl-CoA  reductase (NAD+) (EC 1.3.1.44), encoded by TQ33_RS05140 and TQ33_RS03245.
Subsystem: pyruvate fermentation to hexanol (engineered)

- ATP + CoA + ocdca => PPi + AMP + H+ + strcoa in the cytosol. acyl-coenzyme A ligase (EC 6.2.1.3), encoded by TQ33_RS00265 and TQ33_RS05665 and TQ33_RS05750.
- ATP + CoA + Myristic acid => PPi + AMP + H+ + Myristoyl-CoA in the cytosol. acyl-coenzyme A ligase (EC 6.2.1.3), encoded by TQ33_RS00265 and TQ33_RS05665 and TQ33_RS05750.
Subsystem: long-chain fatty acid activation

- Succinate + H+ + Cystathionine <=> L-Cysteine + O-Succinyl-L-homoserine in the cytosol. O-Succinyl-L-homoserine succinate-lyase (adding cysteine) (EC 2.5.1.48), encoded by TQ33_RS06555.
Subsystem: Methionine and cysteine metabolism

- NAD + 3-Hydroxyisobutyrate <=> NADH + H+ + 3-Oxo-2-methylpropanoate in the cytosol. 3-Hydroxy-2-methylpropanoate:NAD+ oxidoreductase (EC 1.1.1.31), encoded by TQ33_RS02780 and TQ33_RS00060.
Subsystem: Valine, leucine, and isoleucine metabolism

- Fumarate + FADH2 => FAD + Succinate + H+ in the cytosol. Succinate:(acceptor) oxidoreductase (EC 1.3.99.1), encoded by TQ33_RS04535 or TQ33_RS04540 or (TQ33_RS04545 and TQ33_RS04550).
Subsystem: Carbon fixation pathways in prokaryotes

- NAD + Glycerol <=> NADH + H+ + D-Glyceraldehyde in the cytosol. Glycerol:NAD+ oxidoreductase (EC 1.1.1.-, 1.1.1.1, 1.1.1.21), encoded by TQ33_RS05805 and TQ33_RS08330.
- ATP + Glycerol => ADP + H+ + Glycerol-3-phosphate in the cytosol. ATP:glycerol 3-phosphotransferase (EC 2.7.1.30), no gene assigned.
Subsystem: Glycerolipid metabolism

- NAD + CoA + 2-Oxoglutarate <=> NADH + CO2 + Succinyl-CoA in the cytosol. 2-Oxoglutarate dehydrogenase complex (EC 1.2.1.M9, 1.2.4.2, 1.8.1.4), encoded by TQ33_RS04555 or TQ33_RS04560.
Subsystem: superpathway of cytosolic glycolysis (plants), pyruvate dehydrogenase and TCA cycle

- H+ [extracellular space] + K+ [cytosol] <=> H+ [cytosol] + K+ [extracellular space]. potassium transport out via proton antiport (EC 2.A.37.-.-), encoded by TQ33_RS11415 or TQ33_RS11410.
Subsystem: Channel-type facilitator

- H2O + Acrylamide => NH3 + Acrylate in the cytosol. AMID5 (EC 3.5.1.4), encoded by TQ33_RS08820.
Subsystem: Styrene degradation

- AMP + Triphosphate <=> ADP + PPi in the cytosol. adenylate kinase (Inorganic triphosphate), encoded by TQ33_RS06420.
Subsystem: Nucleotide Metabolism

- S-Dihydroorotate + Ubiquinone-8 => Orotate + Ubiquinol-8 in the cytosol. (S)-dihydroorotate:quinone oxidoreductase (EC 1.3.3.1, 1.3.5.2), encoded by TQ33_RS03220.
Subsystem: superpathway of histidine, purine, and pyrimidine biosynthesis

- K+ [extracellular space] <=> K+ [cytosol]. Potassium uptake (EC 1.A.1.-.-), encoded by TQ33_RS07485 and TQ33_RS05365 and TQ33_RS06265 and TQ33_RS11765.
Subsystem: Transport, Outer Membrane Porin

- NADP + H+ + Reducedferredoxin <=> NADPH + Oxidizedferredoxin in the cytosol. Ferredoxin:NADP+ oxidoreductase (EC 1.18.1.2), encoded by TQ33_RS06540.
Subsystem: Respiration

- ATP + Sedoheptulose7-phosphate <=> ADP + H+ + Sedoheptulose 1,7-bisphosphate in the cytosol. ATP:Sedoheptulose 7-phosphate 1-phosphotransferase (EC 2.7.1.11), encoded by TQ33_RS09025.
Subsystem: sedoheptulose bisphosphate bypass

- ATP + Formate + GAR => ADP + Phosphate + H+ + N-Formyl-GAR in the cytosol. glycinamide ribonucleotide transformylase (EC 2.1.2.-), encoded by TQ33_RS05380.
Subsystem: superpathway of purine nucleotides de novo biosynthesis II

- ATP + CoA + octadecenoate => PPi + AMP + Octadecenoyl-CoA in the cytosol. fatty-acid--CoA ligase (octadecenoate), encoded by TQ33_RS00265 and TQ33_RS05665 and TQ33_RS05750.
Subsystem: Fatty acid activation

- Pyruvate + L-Aspartate4-semialdehyde => 2 H2O + H+ + Dihydrodipicolinate in the cytosol. L-Aspartate-4-semialdehyde hydro-lyase (adding pyruvate and cyclizing) (EC 4.2.1.52), no gene assigned.
Subsystem: L-lysine biosynthesis I

- CO2 + (S)-4-Hydroxymandelate => O2 + p-hydroxyphenylpyruvate in the cytosol. 4-hydroxyphenylpyruvate:oxygen oxidoreductase (decarboxylating) (EC 1.13.11.46), no gene assigned.
Subsystem: Biosynthesis of vancomycin group antibiotics

- 16 NADPH + 15 H+ + Acetoacetyl-ACP + 7 Malonyl-acyl-carrierprotein- => 8 H2O + 16 NADP + 7 CO2 + 7 ACP + Octadecanoyl-ACP in the cytosol. Fatty acid biosynthesis (n-C18:0), no gene assigned.
Subsystem: Fatty acid synthesis